Acylglycerides metabolism in Homo sapiens
Subsystem of blankName (saracardoso/Metabolic_Models), a genome-scale metabolic model of Homo sapiens. It holds 21 reactions and 39 genes.

reaction | equation | compartment | EC | gene rule | PMID
MAR00001 | chylomicron -> chylomicron remnant + 77243 TAG-chylomicron pool | extracellular | 3.1.1.34, 3.1.1.23 | MGLL or ABHD12 or SDC1 or HSPG2 or ABHD6 or LPL or GPIHBP1 | 3942763, 1279089, 5057882, 8728311, 16200213 Closed in the default model.
MAR00002 | H2O + TAG-chylomicron pool -> 1,2-diacylglycerol-chylomicron pool + fatty acid-chylomicron pool | extracellular | 3.1.1.34 | LPL | - Closed in the default model.
MAR00003 | 1,2-diacylglycerol-chylomicron pool + H2O -> 1-acylglycerol-chylomicron pool + fatty acid-chylomicron pool | extracellular | 3.1.1.3 | PNPLA4 or LIPE or PNPLA3 or LIPG or AADAC or DAGLA or DAGLB or LIPC or CEL or PNLIP or PNPLA2 or LIPF or PNLIPRP1 or PNLIPRP3 or PNLIPRP2 | 11040182, 1379598, 11812220, 15224187 Closed in the default model.
MAR00005 | 1-acylglycerol-chylomicron pool + H2O -> glycerol + fatty acid-chylomicron pool | cytosol | 3.1.1.23 | MGLL or ABHD12 or ABHD6 | 2318975, 15272052, 8526865, 889853, 9341166 Closed in the default model.
MAR00449 | FAD + sn-glycerol-3-phosphate -> DHAP + FADH2 | mitochondria | 1.1.5.3 | GPD2 | 7821823, 8687421, 8163052 Closed in the default model.
MAR00668 | 1,2-diacylglycerol-LD-PI pool + H2O -> 1-acylglycerol-LD-PI pool + H+ + fatty acid pool | cytosol | 3.1.1.3 | PNPLA4 or LIPE or PNPLA3 or LIPG or AADAC or DAGLA or DAGLB or LIPC or CEL or PNLIP or PNPLA2 or LIPF or PNLIPRP1 or PNLIPRP3 or PNLIPRP2 | 11812220, 15224187
MAR00683 | 1-acylglycerol-LD-PI pool + H2O -> glycerol + H+ + fatty acid pool | cytosol | 3.1.1.23 | MGLL or ABHD12 or ABHD6 | 15272052, 8526865, 889853, 9341166
MAR00669 | 1,2-diacylglycerol-LD-PC pool + H2O -> 1-acylglycerol-LD-PC pool + H+ + fatty acid pool | cytosol | 3.1.1.3 | PNPLA4 or LIPE or PNPLA3 or LIPG or AADAC or DAGLA or DAGLB or LIPC or CEL or PNLIP or PNPLA2 or LIPF or PNLIPRP1 or PNLIPRP3 or PNLIPRP2 | 11812220, 15224187
MAR00680 | 1-acylglycerol-LD-PC pool + H2O -> glycerol + H+ + fatty acid pool | cytosol | 3.1.1.23 | MGLL or ABHD12 or ABHD6 | 15272052, 8526865, 889853, 9341166 Closed in the default model.
MAR00670 | 1,2-diacylglycerol-LD-PE pool + H2O -> 1-acylglycerol-LD-PE pool + H+ + fatty acid pool | cytosol | 3.1.1.3 | PNPLA4 or LIPE or PNPLA3 or LIPG or AADAC or DAGLA or DAGLB or LIPC or CEL or PNLIP or PNPLA2 or LIPF or PNLIPRP1 or PNLIPRP3 or PNLIPRP2 | 11812220, 15224187
MAR00681 | 1-acylglycerol-LD-PE pool + H2O -> glycerol + H+ + fatty acid pool | cytosol | 3.1.1.23 | MGLL or ABHD12 or ABHD6 | 15272052, 8526865, 889853, 9341166
MAR00671 | 1,2-diacylglycerol-LD-PS pool + H2O -> 1-acylglycerol-LD-PS pool + H+ + fatty acid pool | cytosol | 3.1.1.3 | PNPLA4 or LIPE or PNPLA3 or LIPG or AADAC or DAGLA or DAGLB or LIPC or CEL or PNLIP or PNPLA2 or LIPF or PNLIPRP1 or PNLIPRP3 or PNLIPRP2 | 11812220, 15224187
MAR00682 | 1-acylglycerol-LD-PS pool + H2O -> glycerol + H+ + fatty acid pool | cytosol | 3.1.1.23 | MGLL or ABHD12 or ABHD6 | 15272052, 8526865, 889853, 9341166 Closed in the default model.
MAR00672 | 1,2-diacylglycerol-LD-SM pool + H2O -> 1-acylglycerol-LD-SM pool + H+ + fatty acid pool | cytosol | 3.1.1.3 | PNPLA4 or LIPE or PNPLA3 or LIPG or AADAC or DAGLA or DAGLB or LIPC or CEL or PNLIP or PNPLA2 or LIPF or PNLIPRP1 or PNLIPRP3 or PNLIPRP2 | 11812220, 15224187
MAR00684 | 1-acylglycerol-LD-SM pool + H2O -> glycerol + H+ + fatty acid pool | cytosol | 3.1.1.23 | MGLL or ABHD12 or ABHD6 | 15272052, 8526865, 889853, 9341166 Closed in the default model.
MAR07588 | DHAP + acyl-CoA pool -> acylglycerone-phosphate + CoA | cytosol | 2.3.1.42 | GNPAT | -
MAR00604 | 1,2-diacylglycerol-LD-TAG pool + ATP -> ADP + H+ + phosphatidate-LD-TAG pool | cytosol | 2.7.1.107 | DGKG or DGKA or DGKD or DGKH or DGKB or DGKQ or DGKZ or DGKE or DGKI or DGKK | - Closed in the default model.
MAR00605 | 1,2-diacylglycerol-LD-TAG pool + acyl-CoA pool -> CoA + TAG-LD pool | cytosol | 2.3.1.20, 2.3.1.22 | DGAT2 or MOGAT3 or MOGAT1 or MOGAT2 or DGAT1 | 9789033 Closed in the default model.
MAR00665 | H2O + TAG-LD pool -> 1,2-diacylglycerol-LD-TAG pool + H+ + fatty acid pool | cytosol | 3.1.1.3 | PNPLA4 or LIPE or PNPLA3 or LIPG or AADAC or DAGLA or DAGLB or LIPC or CEL or PNLIP or PNPLA2 or LIPF or PNLIPRP1 or PNLIPRP3 or PNLIPRP2 | 11812220, 15224187 Closed in the default model.
MAR00667 | 1,2-diacylglycerol-LD-TAG pool + H2O -> 1-acylglycerol-LD-TG1 pool + H+ + fatty acid pool | cytosol | 3.1.1.3 | PNPLA4 or LIPE or PNPLA3 or LIPG or AADAC or DAGLA or DAGLB or LIPC or CEL or PNLIP or PNPLA2 or LIPF or PNLIPRP1 or PNLIPRP3 or PNLIPRP2 | 11812220, 15224187
MAR00679 | 1-acylglycerol-LD-TG1 pool + H2O -> glycerol + H+ + fatty acid pool | cytosol | 3.1.1.23 | MGLL or ABHD12 or ABHD6 | 15272052, 8526865, 889853, 9341166 Closed in the default model.

Genes: MGLL, ABHD12, SDC1, HSPG2, ABHD6, LPL, GPIHBP1, PNPLA4, LIPE, PNPLA3, LIPG, AADAC, DAGLA, DAGLB, LIPC, CEL, PNLIP, PNPLA2, LIPF, PNLIPRP1, PNLIPRP3, PNLIPRP2, GPD2, DGKG, DGKA, DGKD, DGKH, DGKB, DGKQ, DGKZ, DGKE, DGKI, DGKK, DGAT2, MOGAT3, MOGAT1, MOGAT2, DGAT1, GNPAT